2702.92 (emmamglass/bacterialvaginosis_interactions): Thiamine metabolism
Organism: Gardnerella vaginalis
8 reactions and 7 genes.
The model file names no subsystems; reactions are grouped by the subsystem or pathway that their identifiers have in BiGG, VMH, KEGG or MetaCyc, so a group may be only a fragment of its pathway.
The model names genes by KEGG entries, such as gvh:HMPREF9231_1298. These are probably homologs, not this organism's own genes.

1. glycine oxidase, EC 1.4.3.19
   Glycine => Iminoglycine + 2 H+  (cytosol)
   Genes: gvh:HMPREF9231_1298

2. Hydroxyethylthiazole Kinase, EC 2.7.1.50
   4-Methyl-5--2-hydroxyethyl-thiazole + ATP <=> 4-Methyl-5--2-phosphoethyl-thiazole + ADP + H+  (cytosol)
   Genes: gvh:HMPREF9231_0090 or gvh:HMPREF9231_0999

3. Hydroxymethylpyrimidine Kinase (Phosphorylating), EC 2.7.1.49
   Toxopyrimidine + ATP <=> ADP + H+ + 4-Amino-5-phosphomethyl-2-methylpyrimidine  (cytosol)
   Genes: gvg:HMPREF0421_20209

4. Hydroxymethylpyrimidine Phosphokinase, EC 2.7.4.7
   4-Amino-5-phosphomethyl-2-methylpyrimidine + ATP <=> 4-Amino-2-methyl-5-diphosphomethylpyrimidine + ADP  (cytosol)
   Genes: gvg:HMPREF0421_20209

5. Thiamin Hydrolase, EC 3.5.99.2
   Toxopyrimidine + 4-Methyl-5--2-hydroxyethyl-thiazole => Thiamin + H2O  (cytosol)
   Genes: gvh:HMPREF9231_0569

6. Thiamine Pyrophosphokinase, EC 2.7.6.2
   ATP + Thiamin <=> AMP + TPP + H+  (cytosol)
   Genes: gvg:HMPREF0421_21167

7. Thiamin Diphosphate Phosphohydrolase, EC 3.6.1.15
   H2O + TPP <=> Phosphate + H+ + Thiamine phosphate  (cytosol)
   Genes: psuu:Psuf_007680

8. Rxnqt-4191.D, EC 3.1.3.-, 3.1.3.100, 3.1.3.2
   Thiamine phosphate + H2O => Phosphate + H+ + Thiamin  (cytosol)
   Genes: psuu:Psuf_007680

Genes: gvh:HMPREF9231_1298, gvh:HMPREF9231_0090, gvh:HMPREF9231_0999, gvg:HMPREF0421_20209, gvh:HMPREF9231_0569, gvg:HMPREF0421_21167, psuu:Psuf_007680